One subsystem of AGORA2 Escherichia coli KTE119, a genome-scale metabolic model of Escherichia coli KTE119, version 2.01: 585 reactions and 113 genes.

1. Demand for ATP, Cytosolic
   ATP + H2O -> ADP + H+ + phosphate  (cytosol)
   MetaNetX MNXR892

2. DNA replication
   -> DNA replication  (cytosol)
   Genes: unknown gene and (A1Y7_RS10365 or WP_001281242.1) and unknown gene and A1Y7_RS16420 and unknown gene and (WP_000059111.1 or A1Y7_RS03000) and A1Y7_RS02485 and unknown gene and (A1Y7_RS15350 or WP_001295576.1) and (A1Y7_RS06315 or A1Y7_RS20410) and A1Y7_RS19510 and unknown gene and A1Y7_RS03005 and (WP_000918827.1 or A1Y7_RS06150) and A1Y7_RS06365 and A1Y7_RS21385 and A1Y7_RS09290 and unknown gene and (A1Y7_RS03015 or WP_000072067.1) and (A1Y7_RS23860 or A1Y7_RS01020) and A1Y7_RS01910 and A1Y7_RS18800 and unknown gene

3. Protein biosynthesis
   -> Protein biosynthesis  (cytosol)
   Genes: A1Y7_RS04590 and A1Y7_RS04980 and A1Y7_RS22150 and A1Y7_RS12880 and A1Y7_RS04945 and A1Y7_RS04975 and A1Y7_RS05005 and A1Y7_RS05000 and A1Y7_RS08340 and A1Y7_RS01675 and A1Y7_RS16470 and A1Y7_RS04905 and A1Y7_RS21365 and A1Y7_RS05625 and A1Y7_RS04955 and A1Y7_RS23130 and A1Y7_RS03320 and A1Y7_RS12075 and A1Y7_RS17405 and A1Y7_RS04965 and A1Y7_RS04970 and A1Y7_RS04940 and A1Y7_RS05520 and A1Y7_RS09345 and A1Y7_RS04960 and A1Y7_RS06155 and A1Y7_RS05320 and A1Y7_RS04910 and A1Y7_RS12870 and (A1Y7_RS20310 or A1Y7_RS05015) and A1Y7_RS05515 and A1Y7_RS03325 and A1Y7_RS04935 and A1Y7_RS04920 and A1Y7_RS04925 and A1Y7_RS04915 and A1Y7_RS12860 and A1Y7_RS04985 and A1Y7_RS03735 and A1Y7_RS23140 and A1Y7_RS04950 and (A1Y7_RS23500 or A1Y7_RS07040) and A1Y7_RS12865 and A1Y7_RS05025 and A1Y7_RS04930 and unknown gene and A1Y7_RS05030 and A1Y7_RS04990 and A1Y7_RS21460 and A1Y7_RS05020 and A1Y7_RS04995 and A1Y7_RS04805 and A1Y7_RS22855 and A1Y7_RS08805 and A1Y7_RS10935 and A1Y7_RS01680 and (WP_000004438.1 or A1Y7_RS05075) and A1Y7_RS23125 and A1Y7_RS08355 and A1Y7_RS01670 and A1Y7_RS13275 and A1Y7_RS05315 and unknown gene and A1Y7_RS05040 and A1Y7_RS22160 and unknown gene and A1Y7_RS03730 and A1Y7_RS08035 and A1Y7_RS04800 and A1Y7_RS12125 and unknown gene and A1Y7_RS17220 and A1Y7_RS19270 and (A1Y7_RS01905 or A1Y7_RS20305) and A1Y7_RS12875 and A1Y7_RS18790 and A1Y7_RS02995

4. RNA transcription
   -> RNA transcription  (cytosol)
   Genes: unknown gene and A1Y7_RS08540 and unknown genes and A1Y7_RS01660 and (A1Y7_RS02990 or WP_000239730.1) and (A1Y7_RS05605 or WP_001031057.1) and A1Y7_RS06200 and A1Y7_RS09900 and A1Y7_RS05035 and A1Y7_RS08350 and (WP_000437375.1 or A1Y7_RS06145) and A1Y7_RS01665

Boundary reactions, cytosol, leaves the system: 4-Hydroxy-benzyl alcohol; 5-deoxyribose; 5-Methylthio-D-ribose; S-Adenosyl-4-methylthio-2-oxobutanoate; glycolaldehyde; Hydroquinone; Sodium; Biotin; 5-Deoxyadenosine; glycine betaine; KDO(2)-lipid IV(A) with laurate; [ThiS protein].

Boundary reactions, cytosol, both ways: 4,5-dihydroxy-2,3-pentanedione; Produced biomass; 5,6-Dimethylbenzimidazole; Sulfur; Thiocarboxy-[ThiS protein].

Boundary reactions, extracellular space, both ways: 1,5-Diaminopentane; 1-hydroxy S-ibuprofen; 1-hydroxy S-ibuprofen-glucuronide; 1-OH-midazolam-glucuronide; 1-OH-midazolam; 2-Dehydro-3-deoxy-D-gluconate; 2-Demethylmenaquinone 8; 2-hydroxy-atorvastatin-acid / ortho-hydroxy-atorvastatin acid; 2-hydroxy-atorvastatin-acyl-glucuronide; 2-hydroxy-atorvastatin-lactone / ortho-hydroxy-atorvastatin lactone; 2-hydroxy-atorvastatin-lactone-glucuronide; 2-hydroxy-S-ibuprofen; 2-hydroxy S-ibuprofen-glucuronide; 2-Hydroxyphenylacetate; 2-Oxobutanoate; 2-Hydroxycarbamazepine; 2-Hydroxy Carbamazepine Glucuronide; 2-Hydroxymetronidazole; 2-Hydroxymetronidazole Glucuronide; (3,4-dihydroxyphenyl)acetate; L-dopa; 3-hydroxy S-ibuprofen; 3-hydroxy S-ibuprofen-glucuronide; 3-Hydroxyphenylacetate; 3-methoxy-acetaminophen; 3-Hydroxycarbamazepine; 3-Hydroxy Carbamazepine Glucuronide; 3-Hydroxydesloratadine; 3-Hydroxydesloratadine Glucuronide; 3-Hydroxy N-Desethylamiodarone (3-Hydroxy_MDEA) (M8); 3-Hydroxy N-Desethylamiodarone Glucuronide (3-Hydroxy_MDEA_Glc) (M15); 3-Hydroxymorphinan; 3-Hydroxymorphinan O-Glucuronide; 4-Aminobutanoate; 4-Aminobenzoate; 4-Dehydroxytempol; 4-Dehydroxytempol 1-O-Glucuronide; 4-OH-midazolam-glucuronide; (4-hydroxyphenyl)acetaldehyde; 4-Hydroxydiclofenac; 4-Hydroxydiclofenac Glucuronide; 4-Hydroxybenzyl Ketoprofen; 4-Hydroxybenzyl Ketoprofen Glucuronide; 4-Hydroxy Levamisole (M1); 4-Hydroxy Levamisole Glucuronide; 4-Hydroxymethamphetamine; 4-Hydroxymethamphetamine Glucuronide; 4-Hydroxypropanolol; 4-Hydroxypropranolol Glucuronide; 4-Hydroxytriazolam; 4-Hydroxy Triazolam Glucuronide; 4-Hydroxyvoriconazole; 4-Hydroxyvoriconazole Glucuronide; 4-OH-midazolam; 5-Aminosalicylic Acid (Mesalamine); 5-Fluorouracil; 5-Methyltetrahydrofolate; 5-Hydroxy-Sulfapyridine; 5-Hydroxy-Sulfapyridine-O-Glucuronide; 5-hydroxy-fluvastatin; 5-hydroxy-fluvastatin-glucuronide; 6-beta-OH-gliclazide; 6-beta-OH-gliclazide-glucuronide; 6-hydroxy-fluvastatin; 6-hydroxy-fluvastatin-glucuronide; 7-Aminoclonazepam; 7-beta-OH-gliclazide; 7-beta-OH-gliclazide-glucuronide; 7-Dehydrochenodeoxycholate; 3alpha,12alpha-Dihydroxy-7-oxo-5beta-cholanate; 7-hydroxy-Efavirenz; 7-hydroxy-Efavirenz Glucuronide; 8,14-Dihydroxyefavirenz; 8,14-Dihydroxyefavirenz Glucuronide; 8-hydroxy-Efavirenz; 8-hydroxy-Efavirenz Glucuronide; chenodeoxycholate; L-cysteate(1-); N-Hydroxylated Phenacetin; N-Hydroxylated Phenacetin Glucuronide; R-6-Hydroxywarfarin; R-6-Hydroxywarfarin Glucuronate; R-7-Hydroxywarfarin; R-7-Hydroxy Warfarin Glucuronate; R-8-Hydroxywarfarin; R-8-Hydroxywarfarin Glucuronate; S-4-Hydroxywarfarin; S-4-Hydroxywarfarin Glucuronate; S-6-Hydroxywarfarin; S-6-Hydroxywarfarin Glucuronate; Acetate; N-Acetyl-5-Aminosalicylic Acid; Acetyl 4-Aminobenzoylglycine; Acetyl 4-Aminobenzoylglycine Glucuronide; Acetoacetate; Acetaldehyde; N-acetyl-D-glucosamine; N-Acetylisoniazid; acetaminophen/ paracetamol; Acetaminophen Glucuronide; Acetaminophen glucuronide; Adenosine; Adenosylcobalamin; 2-Oxoglutarate; D-alanine; L-alanine; L-alanyl-L-aspartate; L-alanyl-L-glutamine; L-alanyl-L-glutamate; L-alanylglycine; L-alanyl-L-histidine; L-alanyl-L-leucine; L-alanyl-L-threonine; Allantoin; 4-Hydroxyalprazolam; 4-Hydroxyalprazolam Glucuronide; Alpha-Hydroxyalprazolam; Alpha-Hydroxyalprazolam Glucuronide; Desmethylalfentanil (AM14); Desmethylalfentanil Glucuronide (AM14 Glucuronide); AM1c (cyclosporine); AM1c-glucuronide (cyclosporine); N-(4-Hydroxyphenyl)Propanamide (AM5); N-(4-Hydroxyphenyl)Propanamide Glucuronide (AM5 Glucuronide); Desmethylnoralfentanil (AM6); Desmethylnoralfentanil Glucuronide (AM6 Glucuronide); Amiodarone; Carboxylamiodarone (M12); Carboxylamiodarone Glucuronide (M19); Amiodarone Glucuronide (M16); 4-Aminobenzoylglycine; 4-Aminobenzoylglycine Glucuronide; Oxidation Product Of M3 M6; Amantadine M6 Glucuronide; 7-Amino Nitrozepam; L-arabinose; Arbutin; L-arginine; L-asparagine; arsenite; arsenate; L-aspartate; atorvastatin-acid; atorvastatin-acyl-glucuronide / G2; atorvastatin-ether-glucuronide -G1; atorvastatin-lactone; atorvastatin-lactone-ether-glucuronide / G3; (Bis-(P-Hydroxyphenyl)-Pyridyl-2-Methane; Bis-(P-Hydroxy-Phenyl)-Pyridyl-2-Methane Glucuronide; BILR 355.

Boundary reactions, extracellular space, both ways: BILR M10; BILR M12; BILR M14; BILR M15; BILR M16; BILR M7; Bosentan; Bosentan Glucuronide; Biotin; Butyrate; butanesulfonate; benzoate; Benzoic Acid Glucuronide; Benzamide; calcium(2+); S-carboxy ibuprofen; S-carboxy ibuprofen glucuronide; Cob(I)alamin; Cob(II)alamin; Carbamazepine; Carbamazepine Glucuronide; Cadmium; CD6168; CD6168 Glucuronide; L-cysteinylglycine; Chloramphenicol; Chloramphenicol 3-Glucuronide; Choline; Cholate; Citrate; Chloride; Celecoxib; Carboxycelecoxib; Carboxycelecoxib Glucuronide; Celecoxib Glucuronide; Clopidogrel Carboxylic Acid; Clopidogrel Acyl-Beta-D-Glucuronide; Carbon dioxide; Co2+; L-Carnitine; cerivastatin-M1; cerivastatin-M23; cytosine; crotonobetaine; Cu2+; cerivastatin-M1-glucuronide; cerivastatin-M23-glucuronide; Cyanate; Cytidine; Clonazepam; Deaminated Amiodarone (M5); Deaminated Amiodarone Glucuronide (M14); 2-deoxyadenosine; Diclofenac; Diclofenac Acyl Glucuronide; deoxycholic acid; Deoxycytidine; Di-N-Desethylamiodarone (DDEA); Di-N-Desethylamiodarone Glucuronide Conjugate (DDEA_Glc); Desmethylastemizole; Desmethylastemozole Glucuronide; Gemcitabine; 2,2-Difluorodeoxyuridine; glycochenodeoxycholate; Deoxyguanosine; 2,3-dihydroxicinnamic acid; 3-(2,3-Dihydroxyphenyl)propanoate; Digoxin; Digoxin 16-Glucuronide; Deoxyinosine; Deleobuvir; Deleobuvir Glucuronide; Dimethylamine; Dimethyl sulfide; Dimethyl sulfoxide; 5-O-Desmethyl Donepezil; 6-O-Desmethyldonepezil; Donepezil Metabolite M11; Donepezil Metabolite M12; Donepezil Metabolite M13; Donepezil Metabolite M14; Donepezil Metabolite M9; Etravarine Dihydroxylated (M4, M5, M6); Etravarine Dihydroxylated Glucuronide; Dihydroxyvoriconazole; Dihydroxyvoriconazole Glucuronide; Dopamine; 2-deoxy-D-ribose; Deoxyuridine; Dextrorphan; Dextrorphan O-Glucuronide; Efavirenz; Efavirenz Glucuronide; Eltrombopag; Eltrombopag Glucuronide (M2); Eltrombopag M3 (Glucuronide Conjugate); Eltrombopag M4 (Glucuronide Conjugate); Estradiol c; 17beta-estradiol 3-glucosiduronic acid; Estriol c; 16-Glucuronide-estriol; Estrone cytosol; estrone 3-glucosiduronic acid; Ethanolamine; ethanesulfonate; Ethanol; Ezetimibe; Ezetimibe Glucuronide; formaldehyde; 5-Fluorocytosine; Fe2+; Fe3+; Ferrichrome; Folate; Formate; D-Fructose; D-Fructuronate; L-Fucose 1-phosphate; Fumarate; fluvastatin; fluvstatin-glucuronide; des-isopropyl-dihydro-fluvastatin-tetranor; des-isopropyl-dihydro-fluvastatin-tetranor-glucuronide; D-Glucose 6-phosphate; D-Galactose; D-Galactarate; D-Galactonate; galactitol; D-Galacturonate; D-Glucosamine; gamma-butyrobetaine; glycocholate; glucuronide-conjugate of 3-methoxy-acetaminophen; D-glucose; D-gluconate; D-glucarate(2-); D-glucuronate; L-glutamine; Galantamine; Galantamine Glucuronide; L-glutamate; Glycine; Glycyl-L-asparagine; Glycyl-L-aspartate; glycine betaine; Glycerol; Glycerol 3-phosphate; glycolate; Gly-Cys; Glycyl-L-glutamine.

Boundary reactions, extracellular space, both ways: Glycyl-L-glutamate; Glycylleucine; Glycyl-L-methionine; Glycylphenylalanine; Glycylproline; Glycyl-L-tyrosine; Gemfibrozil; Gemfibrozil 1-O-Beta-Glucuronide; Gemfibrozil M1 (4-Ring Hydroxylated Metabolite); Gemfibrozil M2 (Benzyl Alcohol Metabolite); Gemfibrozil M3 (Benzoic Acid Metabolite); M3 Glucuronide; M2 Glucuronide; M1 Glucuronide; Guanosine; glucuronide-thiomethyl-acetaminophen conjugate; proton; Hydrogen; Water; Hexadecanoate (n-C16:0); hexanesulfonate; Hg2+; L-histidine; Hesperetin; Hesperetin 3,7-Diglucuronide; Hesperetin 3-O-Glucuronide (Aglycone Of Hesperidin); Hesperetin 3-O-Sulfate; Hesperetin 3-O-Glucuronide 7-Sulfate; Hesperetin 7-O-Glucuronide (Aglycone Of Hesperidin); Hesperetin 7-O-Sulfate; Hesperetin 7-O-Glucuronide 3-Sulfate; Hypoxanthine; ibuprofen-S; ibuprofen acyl glucuronide; L-Idonate; L-isoleucine; Indomethacin; Indomethacin Glucuronide; indole-3-acetate; Indole; Inosine; Indinavir; Indanyl Glucuronide M1; Isethionic acid; Isoniazid; Isosorbide 5-Mononitrate; Isosorbide 5-Mononitrate 2-Beta-D-Glucuronide; potassium; Ketoprofen (2-(3-Benzoylphenyl)Propionic Acid); Ketoprofen Glucuronide; D-lactate; L-lactate; Lactulose; Lactose; L-leucine; Losartan-E3174/ losartan-M6; Losartan; Losartan-N1-glucuronide; Losartan-M4 (glucuronide derivative); Losartan-N2-glucuronide / Losartan-M7; L-lysine; L-malate; Maltose; Maltohexaose; maltotriose; D-Mannose; D-Mannose 6-phosphate; mannotriose (beta-1,4); Midazolam; Midazolam Glucuronide; Midazolam-Glucuronide; Melibiose; methanol; D-Methionine; L-methionine; L-methionyl-L-alanine; L-methionine-R-sulfoxide; L-Methionine Sulfoxide; magnesium; Misonidazole; Misonidazole Glucuronide; Mn2+; D-Mannitol; 3-(n-Morpholino)Propanesulfonic Acid; Menaquinone 7; Menaquinone 8; Morphine; Morphine 3-Glucuronide; Morphine 6-Glucuronide; methanesulfonate; Metronidazole; Metronidazole Beta-D-Glucuronide; Sodium; Nicotinate; Nicotinamide; Nitrosochloramphenicol; Ammonium; NMN; Nitrite; Nitrate; Nisoldipine (M5); Nisoldipine (M5) Glucuronide; Norverapamil; Norverapamil Glucuronide; Nitrazepam, Benzalin, Neozepam; O2; octadecanoate (n-C18:0); O-Desmethylepigalantamine; O-Desmethylepigalantamine Glucuronide; O-Desmethylgalantamine; O-Desmethylgalantamine Glucuronide; Etravarine Monohydroxylated (M1, M2, M3); Etravarine Monohydroxylated Glucuronide (M7); P-Hydroxyphenobarbital; Phenobarbital O-Glucuronide; Ornithine; oxalate(2-); phenylacetate; Lead; p-Cresol; L-phenylalanine; Protoheme; p-hydroxyphenylpropionic acid; 3-(3-Hydroxyphenyl)Propionate Glucuronide; Phenacetin Glucuronide; hydrogenphosphate; Pimelate; (R)-Pantothenate; Propionate; Diphosphate; Phenylpropanoate; L-proline; Probenecid; Probenecid Acyl Beta-D-Glucuronide; Prontosil; Prontosil Glucuronide; Propranolol; Propranolol Glucuronide; Paroxetine Mi; Paroxetine Mii; Paroxetine Mii Glucuronide; Paroxetine Mi Glucuronide; Putrescine; pitavastatin; pitavastatin-glucuronide; pravastatin; pravastatin glucuronide; Pyridoxamine; Pyridoxal; Pyridoxine.

Boundary reactions, extracellular space, both ways: R406; Lactam N-Glucuronide Of R406; R529; Glucuronide R529; R788 (Fostamatinib); Regorafenib; regorafenib-N-ß-glucuronide; Repaglinide; Repaglinide Acyl-Beta-D-Glucuronide; D-ribose; Riboflavin; L-Rhamnose; SKF 104557 (N-Despropyl Ropinirole); SKF 104557 Carbamyl Glucuronide; SKF 96990; SKF 96990 Glucuronide; Hydroxy Ropinirole; SKF 89124 Glucuronide; rosuvastatin; rosuvastatin-glucuronide; Salicin; Sb-611855 (Intermediate Of M3); Sb_Y (Intermediate Of M4); D-glucitol; SCH 488128; SCH 57871; SCH 57871 Glucuronide; selenate; selenite; D-serine; L-serine; Nw 1689 (N-Dealkylated Safinamide); Nw 1689 Acyl Glucuronide; Sulfathiazole; Sulfathiazole Glucuronide; Siroheme; simvastatin-acyl-glucuronide; 2-Sulfamoylacetylphenol; 2-Sulfamoylacetylphenol Glucuronide; simvastatin dihydroxy acid form; SN-38; SN38 glucuronide; sulfate; Spermidine; Sulfinpyrazone; Sulfinpyrazone Glucuronide; Sulfinpyrazone Sulfone; Sulfinpyrazone Sulfone Glucuronide; Sitagliptin; Sitagliptin M3 (Ether Glucuronide Conjugate Of A Hydroxylated Derivative); Sitagliptin M4 (N-Carbomyl Glucuronide Conjugate); Stachyose; Succinate; Sucrose; sulfoacetate; D-Tagaturonate; N-(2-Methyl-3-Chlorophenyl)-Anthranilic Acid; Taurine; taurocholate; taurochenodeoxycholate; Taurodeoxycholic acid; Troglitazone; Troglitazone Glucuronide; 5,6,7,8-Tetrahydrofolate; Thiamin; L-threonine; thiomethyl-sulphoxide-conjugate-acetaminophen; Thymidine; Tolfenamic Acid; Tolfenamic Acid 1A; Tolfenamic Acid 1B; Tolfenamic Acid 1X; Tolfenamic Acid 2; Tolfenamic Acid 2A; Tolfenamic Acid 3; Tolfenamic Acid 4; N-(2-Hydroxymethyl-3-Chlorophenyl)-Anthranilic Acid; N-(2-Hydroxymethyl-3-Chloro-4-Hydroxyphenyl)-Anthranilic Acid; N-(2-Formyl-3-Chlorophenyl) Anthranilic Acid; N-(2-Methyl-3- Chloro-4-Hydroxyphenyl)-Anthranilic Acid; Tolfenamic Acid M4A; N-(2-Methyl-3-Chloro-5-Hydroxyphenyl)-Anthranilic Acid; Tolfenamic Acid M5A; Tolfenamic Acid M5B; N-(2-Carboxy-3-Chlorophenyl)-Anthranilic Acid; N-(2-Methyl-3-Chloro-4-Metoxyphenyl)-Anthranilic Acid; Telmisartan; Telmisartan Glucuronide; trimethylamine; thiomethyl-conjugate-acetaminophen; Trimethylamine N-oxide; Tolcapone; Tolcapone N-Acetyl Amino Metabolite; Tolcapone N-Acetyl Amino Glucuronide; Tolcapone Amine Derivative; Tolcapone Amine Glucuronide; Tolcapone 3-Beta-D-Glucuronide; Tempol 1-O-Glucuronide And 4-O-Glucoside; Tempol 4-O-Glucoside; Tempol 4-O-Glucuronide; Tempol Hydroxylamine; Trehalose; L-tryptophan; thiomethyl-sulphoxide-acetaminophen-glucuronide; thiosulfate(2-); tetradecanoate (n-C14:0); L-tyrosine; uracil; Uridine; L-valine; Xanthine; xanthosine; aldehydo-D-xylose; Zinc.

Genes: A1Y7_RS10365, WP_001281242.1, A1Y7_RS16420, WP_000059111.1, A1Y7_RS03000, A1Y7_RS02485, A1Y7_RS15350, WP_001295576.1, A1Y7_RS06315, A1Y7_RS20410, A1Y7_RS19510, A1Y7_RS03005, WP_000918827.1, A1Y7_RS06150, A1Y7_RS06365, A1Y7_RS21385, A1Y7_RS09290, A1Y7_RS03015, WP_000072067.1, A1Y7_RS23860, A1Y7_RS01020, A1Y7_RS01910, A1Y7_RS18800, A1Y7_RS04590, A1Y7_RS04980, A1Y7_RS22150, A1Y7_RS12880, A1Y7_RS04945, A1Y7_RS04975, A1Y7_RS05005, A1Y7_RS05000, A1Y7_RS08340, A1Y7_RS01675, A1Y7_RS16470, A1Y7_RS04905, A1Y7_RS21365, A1Y7_RS05625, A1Y7_RS04955, A1Y7_RS23130, A1Y7_RS03320, A1Y7_RS12075, A1Y7_RS17405, A1Y7_RS04965, A1Y7_RS04970, A1Y7_RS04940, A1Y7_RS05520, A1Y7_RS09345, A1Y7_RS04960, A1Y7_RS06155, A1Y7_RS05320, A1Y7_RS04910, A1Y7_RS12870, A1Y7_RS20310, A1Y7_RS05015, A1Y7_RS05515, A1Y7_RS03325, A1Y7_RS04935, A1Y7_RS04920, A1Y7_RS04925, A1Y7_RS04915, A1Y7_RS12860, A1Y7_RS04985, A1Y7_RS03735, A1Y7_RS23140, A1Y7_RS04950, A1Y7_RS23500, A1Y7_RS07040, A1Y7_RS12865, A1Y7_RS05025, A1Y7_RS04930, A1Y7_RS05030, A1Y7_RS04990, A1Y7_RS21460, A1Y7_RS05020, A1Y7_RS04995, A1Y7_RS04805, A1Y7_RS22855, A1Y7_RS08805, A1Y7_RS10935, A1Y7_RS01680, WP_000004438.1, A1Y7_RS05075, A1Y7_RS23125, A1Y7_RS08355, A1Y7_RS01670, A1Y7_RS13275, A1Y7_RS05315, A1Y7_RS05040, A1Y7_RS22160, A1Y7_RS03730, A1Y7_RS08035, A1Y7_RS04800, A1Y7_RS12125, A1Y7_RS17220, A1Y7_RS19270, A1Y7_RS01905, A1Y7_RS20305, A1Y7_RS12875, A1Y7_RS18790, A1Y7_RS02995, A1Y7_RS08540, A1Y7_RS01660, A1Y7_RS02990, WP_000239730.1, A1Y7_RS05605, WP_001031057.1, A1Y7_RS06200, A1Y7_RS09900, A1Y7_RS05035, A1Y7_RS08350, WP_000437375.1, A1Y7_RS06145, A1Y7_RS01665

Subsystem: Exchange/demand reaction